1367477.3 (emmamglass/ProbioticsAndWomensHealth): Starch and sucrose metabolism
Organism: Bacillus infantis NRRL B-14911
17 reactions and 35 genes.
The model file names no subsystems; reactions are grouped by the subsystem or pathway that their identifiers have in BiGG, VMH, KEGG or MetaCyc, so a group may be only a fragment of its pathway.
Identifiers like mfol:DXT68_14260 are KEGG genes, often of other species, which seem to stand in for this genome's matching genes.

- D-Glucoside + H2O <-> ROH + D-Glucose in the cytosol. D-Glucoside glucohydrolase (EC 3.2.1.21), encoded by mfol:DXT68_14260 or now:GBF35_11770 or bif:N288_05115 or noa:BKM31_32915.
- CELB + H2O <-> 2 beta-D-Glucose in the cytosol. Cellobiose Glucohydrolase (EC 3.2.1.21), encoded by mfol:DXT68_14260 or now:GBF35_11770 or bif:N288_05115 or noa:BKM31_32915.
- Brachiose + H2O <-> beta-D-Glucose + ALPHA-D-GLUCOSE in the cytosol. Isomaltose 6-alpha-D-glucanohydrolase (EC 3.2.1.10), encoded by bif:N288_08235.
- Maltose + H2O <-> 2 ALPHA-D-GLUCOSE in the cytosol. maltose glucohydrolase (EC 3.2.1.20), encoded by bif:N288_24275 or bif:N288_03215 or dco:SAMEA4475696_1400 or bif:N288_23045 or bif:N288_07385 or bif:N288_22375.
- H2O + Sucrose <-> FRUCTOSE + ALPHA-D-GLUCOSE in the cytosol. R06088 (EC 3.2.1.20, 3.2.1.26, 3.2.1.48), encoded by bif:N288_24275 or bif:N288_03215 or dco:SAMEA4475696_1400 or bif:N288_23045 or bif:N288_07385 or bif:N288_22375.
- H2O + Trehalose 6-phosphate <-> ALPHA-D-GLUCOSE + 6-O-phosphonato-alpha-D-glucopyranose in the cytosol. Alpha,Alpha-Trehalose-6-Phosphate Phosphoglucohydrolase (EC 3.2.1.122), encoded by bif:N288_08240 or bif:N288_24430.
- H2O + maltose-6-phosphate <-> ALPHA-D-GLUCOSE + 6-O-phosphonato-alpha-D-glucopyranose in the cytosol. Maltose-6'-phosphate 6-phosphoglucohydrolase (EC 3.2.1.122), encoded by bif:N288_24430.
- ATP + FRUCTOSE <-> ADP + H+ + 6-O-phosphonato-beta-D-fructofuranose in the cytosol. Hexokinase (EC 2.7.1.1, 2.7.1.4), encoded by bif:N288_22765 or cthm:CFE_0367.
- UDPglucuronate <-> UDPgalacturonate in the cytosol. UDP glucuronic epimerase (EC 5.1.3.6), encoded by deo:CAY53_10930 or bif:N288_13680 or mfj:MFLOJ_43510.
- TRHL + Protein N-pros-phosphohistidine <-> Trehalose 6-phosphate + Protein histidine in the cytosol. rxn11965 (EC 2.7.1.69), encoded by bif:N288_24745 or bif:N288_08230 or bif:N288_16255.
- Sucrose + Protein N-pros-phosphohistidine <-> 6-Phosphosucrose + Protein histidine in the cytosol. R06212 (EC 2.7.1.69), encoded by afl:Aflv_2785 or bif:N288_15360.
- Maltose + Protein N-pros-phosphohistidine <-> maltose-6-phosphate + Protein histidine in the cytosol. Protein-N(pai)-phosphohistidine:sugar N(pai)-phosphotransferase (EC 2.7.1.69), encoded by bif:N288_24435 or bif:N288_16255.
- beta-D-Glucose 1-phosphate <-> beta-D-Glucose 6-phosphate in the cytosol. beta-D-Glucose 1-phosphate 1,6-phosphomutase (EC 5.4.2.6), encoded by acel:acsn021_15620.
- Phosphate + Sucrose <-> D-Fructose + Glucose-1-phosphate in the cytosol. Sucrose:Phosphate Alpha-D-Glucosyltransferase (EC 2.4.1.7), encoded by dwd:DSCW_13090.
- Amylose + Glucose-1-phosphate <-> Phosphate + Starch in the cytosol. 1,4-alpha-D-Glucan:orthophosphate alpha-D-glucosyltransferase (EC 2.4.1.1), encoded by mmob:F6R98_06695 or bif:N288_22515 or scd:Spica_0085 or theu:HPC62_18380 or bif:N288_20045 or bif:N288_20435.
- ATP + Glucose-1-phosphate -> ADPglucose + PPi in the cytosol. Adenosine Diphosphate Glucose Pyrophosphorylase (EC 2.7.7.27), encoded by bif:N288_20450 or bif:N288_20445.
- H+ + UDPglucuronate -> UDP-xylose + CO2 in the cytosol. Udp-Glucuronate Decarboxylase (EC 4.1.1.35), encoded by awa:AA650_14045.

Genes: mfol:DXT68_14260, now:GBF35_11770, bif:N288_05115, noa:BKM31_32915, deo:CAY53_10930, bif:N288_13680, mfj:MFLOJ_43510, bif:N288_24745, bif:N288_08230, bif:N288_16255, mmob:F6R98_06695, bif:N288_22515, scd:Spica_0085, theu:HPC62_18380, bif:N288_20045, bif:N288_20435, acel:acsn021_15620, dwd:DSCW_13090, bif:N288_24275, bif:N288_03215, dco:SAMEA4475696_1400, bif:N288_23045, bif:N288_07385, bif:N288_22375, bif:N288_22765, cthm:CFE_0367, bif:N288_20450, bif:N288_20445, afl:Aflv_2785, bif:N288_15360, bif:N288_24435, bif:N288_08240, bif:N288_24430, bif:N288_08235, awa:AA650_14045